Core_model_1_0_0_alpha (Subasree514/Flux_Simulations): valinedegradationI
Organism: an organism or community that the file does not name
4 reactions.

1. MEPROPCOA-FAD-RXN:2-methylacyl-CoA dehydrogenase, EC 1.3.99.12
   ISOBUTYRYL-COA [mitochondrion] + UBIQUINONE [mitochondrion innermembrane interacting with cristal space] → UBIQUINOL [mitochondrion innermembrane interacting with cristal space] + METHACRYL-COA [mitochondrion]

2. METHYLACYLYLCOA-HYDROXY-RXN:Enoyl-CoA hydratase, EC 4.2.1.17
   METHACRYL-COA + H2O → (S)-3-hydroxy-isobutanoyl-CoA  (mitochondrion)

3. 3-HYDROXYISOBUTYRYL-COA-HYDROLASE-RXN:NIL, EC 3.1.2.4
   (S)-3-hydroxy-isobutanoyl-CoA + H2O → H+ + (S)-3-hydroxy-isobutanoate + CO-A  (mitochondrion)

4. 3-HYDROXYISOBUTYRATE-DEHYDROGENASE-RXN:NIL, EC 1.1.1.31
   (S)-3-hydroxy-isobutanoate + NAD → H+ + CH3-MALONATE-S-ALD + NADH  (mitochondrion)